S. cerevisiae genome-scale model (bheavner/yeast_models): tRNA synthesis
Organism: Saccharomyces cerevisiae
11 reactions.

reaction | equation | compartment | EC | gene rule | PMID
Asparaginyl-tRNA synthetase, mitochondrial | ATP + L-aspartate + transfer RNA => AMP + L-asparaginyl-tRNA(Asn) + diphosphate | mitochondrion | 6.1.1.22 | - | -
Asparaginyl-tRNA synthetase, cytoplasmic | ATP + L-aspartate + transfer RNA => AMP + L-asparaginyl-tRNA(Asn) + diphosphate | cytoplasm | 6.1.1.22 | - | -
Lysyl-tRNA synthetase, cytoplasmic | ATP + L-lysine + tRNA(Lys) => AMP + L-lysyl-tRNA(Lys) + diphosphate | cytoplasm | 6.1.1.6 | - | -
Lysyl-tRNA synthetase, mitochondrial | ATP + L-lysine + tRNA(Lys) => AMP + L-lysyl-tRNA(Lys) + diphosphate | mitochondrion | 6.1.1.6 | - | -
Arginyl-tRNA synthetase, cytoplasmic | ATP + L-arginine + tRNA(Arg) => AMP + L-arginyl-tRNA(Arg) + diphosphate | cytoplasm | 6.1.1.19 | - | -
Arginyl-tRNA synthetase, mitochondrial | ATP + L-arginine + tRNA(Arg) => AMP + L-arginyl-tRNA(Arg) + diphosphate | cytoplasm | 6.1.1.19 | - | -
Histidyl-tRNA synthetase, mitochondrial | ATP + L-histidine + tRNA(His) => AMP + L-histidyl-tRNA(His) + diphosphate | cytoplasm | 6.1.1.21 | - | -
Tryptophanyl-tRNA synthetase, mitochondrial | ATP + L-tryptophan + transfer RNA => AMP + L-tryptophanyl-tRNA(Trp) + diphosphate | mitochondrion | 6.1.1.2 | - | -
Methionyl-tRNA formyltransferase, mitochondrial | 10-formyltetrahydrofolate + L-methionyl-tRNA(Met) => N-formylmethionyl-tRNA(fMet) + tetrahydrofolate | mitochondrion | 2.1.2.9 | - | -
Glutamyl-tRNA synthetase, cytoplasmic | ATP + L-glutamate => AMP + L-glutamyl-tRNA(Glu) + diphosphate | cytoplasm | 6.1.1.17 | - | -
Glutamyl-tRNA synthetase, mitochondrial | ATP + glutamate => AMP + L-glutamyl-tRNA(Glu) + diphosphate | mitochondrion | 6.1.1.17 | - | -